AGORA2 Escherichia coli KTE143: Flavonoid, isoflavonoid, and polyphenol metabolism
Organism: Escherichia coli KTE143
23 reactions and 21 genes.

reaction | equation | compartment | EC | gene rule | PMID
S-Adenosyl-L-methionine:zymosterol C-methyltransferase | S-Adenosyl-L-methionine + zymosterol <=> S-Adenosyl-L-homocysteine + Fecosterol + H+ | cytosol | - | WP_000816232.1 or A1YW_RS08135 | -
S-Adenosyl-L-methionine: Cycloartenol Methyltransferase | S-Adenosyl-L-methionine + Cycloartenol <=> 24-Methylenecycloartanol + S-Adenosyl-L-homocysteine + H+ | cytosol | - | WP_000816232.1 or A1YW_RS08135 | -
S-Adenosyl-L-methionine:cytochrome-c-L-lysine N6-methyltransferase | Protein N6,N6-dimethyl-L-lysine + S-Adenosyl-L-methionine <=> Protein N6,N6,N6-trimethyl-L-lysine + S-Adenosyl-L-homocysteine | cytosol | - | A1YW_RS10955 | -
S-Adenosyl-L-methionine:calmodulin-L-lysine N6-methyltransferase | S-Adenosyl-L-methionine + Calmodulin L-lysine <=> S-Adenosyl-L-homocysteine + Calmodulin N6-methyl-L-lysine + H+ | cytosol | - | A1YW_RS10955 | -
S-adenosyl-L-methionine:16-methoxy-2,3-dihydro-3-hydroxytabersonine N-methyltransferase | 16-Methoxy-2,3-dihydro-3-hydroxytabersonine + S-Adenosyl-L-methionine <=> S-Adenosyl-L-homocysteine + Deacetoxyvindoline + H+ | cytosol | - | A1YW_RS21860 or WP_000805461.1 | -
S-Adenosyl-L-methionine:5,7,4-trihydroxyflavone 4-O-methyltransferase | S-Adenosyl-L-methionine + Apigenin <=> Acacetin + S-Adenosyl-L-homocysteine + H+ | cytosol | - | A1YW_RS13875 or WP_000098896.1 | -
hydroxycinnamoyl-CoA:anthocyanidin 3,5-diglucoside 5-O-glucoside-6-O-hydroxycinnamoyltransferase | Caffeoyl-CoA + Pelargonidin 3,5-di-beta-D-glucoside <=> CoA + H+ + Pelargonidin 3-glucoside 5-caffeoylglucoside | cytosol | - | A1YW_RS03055 | -
hydroxycinnamoyl-CoA:anthocyanidin 3,5-diglucoside 5-O-glucoside-6-O-hydroxycinnamoyltransferase | Caffeoyl-CoA + Delphinidin 3,5-diglucoside <=> CoA + Delphinidin 3-glucoside 5-caffoyl-glucoside + H+ | cytosol | - | A1YW_RS03055 | -
hydroxycinnamoyl-CoA:anthocyanidin 3,5-diglucoside 5-O-glucoside-6-O-hydroxycinnamoyltransferase | 4-coumaroyl-CoA(4-) + Pelargonidin 3,5-di-beta-D-glucoside <=> Pelargonidin 3-O-beta-D-glucoside 5-O-(6-coumaroyl-beta-D-glucoside) + CoA | cytosol | - | A1YW_RS03055 | -
hydroxycinnamoyl-CoA:anthocyanidin 3,5-diglucoside 5-O-glucoside-6-O-hydroxycinnamoyltransferase | 4-coumaroyl-CoA(4-) + Delphinidin 3,5-diglucoside <=> Delphinidin 3-O-beta-D-glucoside 5-O-(6-coumaroyl-beta-D-glucoside) + CoA | cytosol | - | A1YW_RS03055 | -
hydroxycinnamoyl-CoA:anthocyanidin 3,5-diglucoside 5-O-glucoside-6-O-hydroxycinnamoyltransferase | Caffeoyl-CoA + Cyanin <=> Cyanidin 3-glucoside 5-caffeoylglucoside + CoA + H+ | cytosol | - | A1YW_RS03055 | -
hydroxycinnamoyl-CoA:anthocyanidin 3,5-diglucoside 5-O-glucoside-6-O-hydroxycinnamoyltransferase | 4-coumaroyl-CoA(4-) + Cyanin <=> Cyanidin 3-O-beta-D-glucoside 5-O-(6-coumaroyl-beta-D-glucoside) + CoA | cytosol | - | A1YW_RS03055 | -
Kievitone-hydrate hydro-lyase | Kievitone hydrate <=> H2O + Kievitone | cytosol | - | A1YW_RS15685 | -
4-Methylumbelliferyl-acetate acylhydrolase | 4-Methylumbelliferyl acetate + H2O <=> Acetate + H+ + Hymecromone | cytosol | - | WP_000801814.1 or A1YW_RS20180 | -
Malonyl-CoA:anthranilate N-malonyltransferase | anthranilate + Malonyl-CoA <=> CoA + N-Malonylanthranilate | cytosol | - | A1YW_RS21710 or WP_001186656.1 | -
(R)-mandelate:NAD+ 2-oxidoreductase | NAD+ + (R)-Mandelate <=> Benzoylformate + H+ + NADH | cytosol | - | WP_000799956.1 or WP_001289165.1 or A1YW_RS04795 | -
quercetin:oxygen 2,3-oxidoreductase (decyclizing) | O2 + Quercetin <=> 2-Protocatechoylphloroglucinolcarboxylate + carbon monoxide | cytosol | - | WP_000639807.1 | -
(R)-(+)-Citronellal:NAD+ Oxidoreductase | H2O + NAD+ + (R)-(+)-Citronellal <=> Citronellate + 2 H+ + NADH | cytosol | - | WP_000799956.1 or A1YW_RS04795 or WP_001289165.1 | -
(S)-(-)-Citronellal:NAD+ Oxidoreductase | H2O + NAD+ + (S)-3,7-Dimethyloct-6-enal <=> Citronellate + 2 H+ + NADH | cytosol | - | A1YW_RS04795 or WP_001289165.1 or WP_000799956.1 | -
thiomorpholine-3-carboxylate:NADP+ 5,6-oxidoreductase | NADP+ + Thiomorpholine 3-carboxylate <=> 3,4-Dehydrothiomorpholine-3-carboxylate + H+ + NADPH | cytosol | - | A1YW_RS17640 | -
thiomorpholine-3-carboxylate:NAD+ 5,6-oxidoreductase | NAD+ + Thiomorpholine 3-carboxylate <=> 3,4-Dehydrothiomorpholine-3-carboxylate + H+ + NADH | cytosol | - | A1YW_RS17640 | -
violaxanthin-neoxanthin isomerase (epoxide-opening) | Violaxanthin <=> Neoxanthin | cytosol | - | WP_000942355.1 or A1YW_RS18865 or A1YW_RS22580 | -
violaxanthin-neoxanthin isomerase (epoxide-opening) | 9-cis-Neoxanthin <=> 9-cis-Violaxanthin | cytosol | - | WP_000942355.1 or A1YW_RS18865 or A1YW_RS22580 | -